Pathway: Peroxisome - Streptococcus pneumoniae R6 (avirulent serotype 2)
KEGG pathway spr04146
Organism: Streptococcus pneumoniae R6 (avirulent serotype 2) (Prokaryotes > Bacteria > Bacilli > Streptococcus)
Genes are placed on KEGG's reference pathway by orthology. The organism may not use every step.
Class: Cellular Processes > Transport and catabolism

## Genes
* spr0966: Conserved hypothetical protein [K01897; EC 6.2.1.3]
* mvk (spr0338): Mevalonate kinase [K00869; EC 2.7.1.36]
* sodA (spr0674): Manganese co-factored superoxide dismutase [K04564; EC 1.15.1.1]
